Transport, Vacuolar in Komagataella phaffii GS115
Subsystem of iFS670 (fjsaitua/RY-dFBA), a genome-scale metabolic model of Komagataella phaffii GS115. It holds 25 reactions and 10 genes.

- L-Arginine [cytoplasm] + H+ [vacuole] => H+ [cytoplasm] + L-Arginine [vacuole]. L-arginine transport in via proton antiport vacuolar, encoded by PAS_chr3_0519.
- H+ [vacuole] + L-Aspartate [vacuole] => H+ [cytoplasm] + L-Aspartate [cytoplasm]. L-aspartate transport out via proton symport, vacuolar, encoded by PAS_chr2-2_0160.
- CO2 [cytoplasm] <=> CO2 [vacuole]. CO2 vacuolar transport, no gene assigned.
- Glycogen C6H10O5 [cytoplasm] => Glycogen C6H10O5 [vacuole]. Glycogen vacuolar 'transport' via autophagy, no gene assigned.
- D-Glucose [cytoplasm] <=> D-Glucose [vacuole]. glucose transport, vacuolar, no gene assigned.
- H+ [vacuole] + L-Glutamate [vacuole] => H+ [cytoplasm] + L-Glutamate [cytoplasm]. L-glutamate transport out via proton symport, vacuolar, encoded by PAS_chr2-2_0160.
- ATP [vacuole] + H2O [vacuole] + Reduced glutathione [cytoplasm] => H+ [vacuole] + ADP [vacuole] + Phosphate [vacuole] + Reduced glutathione [vacuole]. Reduced glutathione via ABC system vacuolar, encoded by PAS_chr1-4_0619.
- H2O [cytoplasm] <=> H2O [vacuole]. H2O transport, vacuolar, no gene assigned.
- H+ [vacuole] + L-Histidine [cytoplasm] => H+ [cytoplasm] + L-Histidine [vacuole]. L-histidine transport in via proton antiport vacuolar, encoded by PAS_chr3_0519 or PAS_chr1-3_0206 or PAS_chr3_1201.
- H+ [vacuole] + L-Cystine [vacuole] => H+ [cytoplasm] + L-Cystine [cytoplasm]. L-cystine transport via proton symport vacuolar, encoded by PAS_chr3_0821.
- H+ [vacuole] + L-Lysine [cytoplasm] => H+ [cytoplasm] + L-Lysine [vacuole]. L-lysine transport in via proton antiport vacuolar, encoded by PAS_chr3_0519 or PAS_chr1-3_0206 or PAS_chr3_1201.
- phosphatidylethanolamine, yeast-specific [cytoplasm] <=> phosphatidylethanolamine, yeast-specific [vacuole]. phosphatidylethanolamine vacuolar transport, yeast-specific, no gene assigned.
- phosphatidylserine, yeast-specific [cytoplasm] <=> phosphatidylserine, yeast-specific [vacuole]. phosphatidylserine vacuolar transport, yeast-specific, no gene assigned.
- ATP [vacuole] + H2O [vacuole] + taurocholic acid [cytoplasm] => H+ [vacuole] + ADP [vacuole] + Phosphate [vacuole] + taurocholic acid [vacuole]. Taurcholate via ABC system vacuolar, encoded by PAS_chr1-1_0220.
- H+ [cytoplasm] + Trehalose [cytoplasm] <=> H+ [vacuole] + Trehalose [vacuole]. trehalose vacuolar transport via proton symport, no gene assigned.
- H+ [vacuole] + L-Asparagine [cytoplasm] => H+ [cytoplasm] + L-Asparagine [vacuole]. L-asparagine transport in via proton antiport vacuolar, encoded by PAS_chr3_0226.
- H+ [vacuole] + L-Asparagine [vacuole] => H+ [cytoplasm] + L-Asparagine [cytoplasm]. L-asparagine transport out via proton symport, vacuolar, encoded by PAS_chr3_0295 or PAS_chr2-2_0343.
- L-Glutamine [cytoplasm] + H+ [vacuole] => H+ [cytoplasm] + L-Glutamine [vacuole]. L-glutamine transport in via proton antiport vacuolar, encoded by PAS_chr3_0226.
- H+ [vacuole] + L-Glutamine [vacuole] => H+ [cytoplasm] + L-Glutamine [cytoplasm]. L-glutamine transport out via proton symport, vacuolar, encoded by PAS_chr3_0295 or PAS_chr2-2_0343.
- H+ [vacuole] + L-Isoleucine [cytoplasm] => H+ [cytoplasm] + L-Isoleucine [vacuole]. L-isoleucine transport in via proton antiport vacuolar, encoded by PAS_chr3_0226.
- H+ [vacuole] + L-Isoleucine [vacuole] => H+ [cytoplasm] + L-Isoleucine [cytoplasm]. L-isoleucine transport out via proton symport, vacuolar, encoded by PAS_chr3_0295 or PAS_chr2-2_0343.
- H+ [vacuole] + L-Leucine [cytoplasm] => H+ [cytoplasm] + L-Leucine [vacuole]. L-leucine transport in via proton antiport vacuolar, encoded by PAS_chr3_0226.
- H+ [vacuole] + L-Leucine [vacuole] => H+ [cytoplasm] + L-Leucine [cytoplasm]. L-leucine transport out via proton symport, vacuolar, encoded by PAS_chr3_0295 or PAS_chr2-2_0343.
- H+ [vacuole] + L-Tyrosine [cytoplasm] => H+ [cytoplasm] + L-Tyrosine [vacuole]. L-tyrosine transport in via proton antiport vacuolar, encoded by PAS_chr3_0519 or PAS_chr3_0226.
- H+ [vacuole] + L-Tyrosine [vacuole] => H+ [cytoplasm] + L-Tyrosine [cytoplasm]. L-tyrosine transport out via proton symport, vacuolar, encoded by PAS_chr3_0295 or PAS_chr2-2_0343.